C_acetobutylicum (DriesClose/Validation-PaRMMoSaHN): photorespiration III
Organism: an organism or community that the file does not name
9 reactions and 9 genes.

reaction | equation | compartment | EC | gene rule | PMID
Glycolate:NAD+ oxidoreductase | NAD + Glycolate → H+ + Glyoxalate + NADH | cytosol | 1.1.1.29 | BCPNCO_00500 or BCPNCO_08010 or BCPNCO_13810 | -
L-Serine:glyoxylate aminotransferase | Glyoxalate + L-Serine ⇌ Glycine + Hydroxypyruvate | cytosol | 2.6.1.45 | BCPNCO_00095 or BCPNCO_01240 | -
5,10-Methylenetetrahydrofolate:glycine hydroxymethyltransferase | H2O + Glycine + 5-10-Methylenetetrahydrofolate ⇌ L-Serine + Tetrahydrofolate | cytosol | 2.1.2.1 | BCPNCO_11595 | -
5,10-methylenetetrahydromethanopterin:glycine hydroxymethyltransferase | L-Serine + H4MPT → H2O + Glycine + 5,10-Methylenetetrahydromethanopterin | cytosol | 2.1.2.1 | BCPNCO_11595 | - Closed in the default model.
D-Glycerate:NAD+ 2-oxidoreductase | NAD + Glycerate ⇌ H+ + NADH + Hydroxypyruvate | cytosol | 1.1.1.29 | BCPNCO_00500 or BCPNCO_08010 or BCPNCO_13810 or BCPNCO_15055 | -
ATP:(R)-glycerate 3-phosphotransferase | ATP + Glycerate → H+ + 3-Phosphoglycerate + ADP | cytosol | 2.7.1.31 | BCPNCO_14495 | -
ATP:(R)-glycerate 2-phosphotransferase | ATP + Glycerate → H+ + ADP + 2-Phospho-D-glycerate | cytosol | 2.7.1.31 | BCPNCO_14495 | -
Glycolate oxidase | Glycolate + Ubiquinone-8 → Glyoxalate + Ubiquinol-8 | cytosol | 1.1.99.14 | BCPNCO_12970 | -
Glycolate:(FAD) 2-oxidoreductase | H+ + FAD + Glycolate → Glyoxalate + FADH2 | cytosol | 1.1.99.14 | BCPNCO_12970 | -

Genes: BCPNCO_00095, BCPNCO_01240, BCPNCO_00500, BCPNCO_08010, BCPNCO_13810, BCPNCO_11595, BCPNCO_15055, BCPNCO_14495, BCPNCO_12970